model_acaldus_new (ruirnunes/MicrobialCommunity): Glycolysis / Gluconeogenesis
Organism: an organism or community that the file does not name
14 reactions and 21 genes.

1. 2-Phospho-D-glycerate <=> 3-Phospho-D-glycerate, EC 5.4.2.12, 5.4.2.11
   2-Phospho-D-glycerate <-> 3-Phospho-D-glycerate  (inside)
   Genes: AEK57978 or AEK59315
   KEGG R01518

2. ATP + 3-Phospho-D-glycerate <=> ADP + 3-Phospho-D-glyceroyl phosphate, EC 2.7.2.3
   ATP + 3-Phospho-D-glycerate <-> ADP + 3-Phospho-D-glyceroyl phosphate  (inside)
   Genes: AEK56724
   KEGG R01512

3. D-Glucose 1-phosphate <=> alpha-D-Glucose 6-phosphate, EC 5.4.2.2, 5.4.2.5
   D-Glucose 1-phosphate <-> alpha-D-Glucose 6-phosphate  (inside)
   Genes: AEK57214
   KEGG R00959

4. alpha-D-Glucose 6-phosphate <=> beta-D-Glucose 6-phosphate, EC 5.3.1.9, 5.1.3.15
   alpha-D-Glucose 6-phosphate <-> beta-D-Glucose 6-phosphate  (inside)
   Genes: AEK57100
   KEGG R02739

5. beta-D-Glucose 6-phosphate <=> beta-D-Fructose 6-phosphate, EC 5.3.1.9
   beta-D-Glucose 6-phosphate <-> beta-D-Fructose 6-phosphate  (inside)
   Genes: AEK57100
   KEGG R03321

6. beta-D-Fructose 1,6-bisphosphate + H2O <=> beta-D-Fructose 6-phosphate + Orthophosphate, EC 3.1.3.11
   H2O + beta-D-Fructose 1,6-bisphosphate <-> beta-D-Fructose 6-phosphate + Orthophosphate  (inside)
   Genes: AEK59511 or AEK56721
   KEGG R04780

7. alpha-D-Glucose 6-phosphate <=> beta-D-Fructose 6-phosphate, EC 5.3.1.9
   alpha-D-Glucose 6-phosphate <-> beta-D-Fructose 6-phosphate  (inside)
   Genes: AEK57100
   KEGG R02740

8. ATP + Acetate + CoA <=> AMP + Diphosphate + Acetyl-CoA, EC 6.2.1.1
   Acetate + ATP + CoA <-> Diphosphate + AMP + Acetyl-CoA  (inside)
   Genes: AEK58177
   KEGG R00235

9. ATP + Pyruvate + H2O <=> AMP + Phosphoenolpyruvate + Orthophosphate, EC 2.7.9.2
   H2O + ATP + Pyruvate <-> Phosphoenolpyruvate + AMP + Orthophosphate  (inside)
   Genes: AEK57979
   KEGG R00199

10. 2-Phospho-D-glycerate <=> Phosphoenolpyruvate + H2O, EC 4.2.1.11
   2-Phospho-D-glycerate <-> Phosphoenolpyruvate + H2O  (inside)
   Genes: AEK58475
   KEGG R00658

11. ATP + Pyruvate <=> ADP + Phosphoenolpyruvate, EC 2.7.1.40
   ATP + Pyruvate <-> Phosphoenolpyruvate + ADP  (inside)
   Genes: AEK58179 or AEK59210 or AEK56725
   KEGG R00200

12. beta-D-Fructose 1,6-bisphosphate <=> Glycerone phosphate + D-Glyceraldehyde 3-phosphate, EC 4.1.2.13
   beta-D-Fructose 1,6-bisphosphate <-> Glycerone phosphate + D-Glyceraldehyde 3-phosphate  (inside)
   Genes: AEK58180
   KEGG R01070

13. D-Glyceraldehyde 3-phosphate <=> Glycerone phosphate, EC 5.3.1.1
   D-Glyceraldehyde 3-phosphate <-> Glycerone phosphate  (inside)
   Genes: AEK59182
   KEGG R01015

14. Pyruvate + Thiamin diphosphate <=> 2-(alpha-Hydroxyethyl)thiamine diphosphate + CO2, EC 4.1.1.1, 2.2.1.6, 1.2.4.1
   Thiamin diphosphate + Pyruvate <-> 2-(alpha-Hydroxyethyl)thiamine diphosphate + CO2  (inside)
   Genes: AEK57975 or AEK58414 or AEK58413 or AEK56930 or AEK56931 or AEK57976
   KEGG R00014